2702.328 (emmamglass/bacterialvaginosis_interactions): Citrate cycle (TCA cycle)
Organism: Gardnerella vaginalis
3 reactions and 3 genes.
The model file names no subsystems; reactions are grouped by the subsystem or pathway that their identifiers have in BiGG, VMH, KEGG or MetaCyc, so a group may be only a fragment of its pathway.
Identifiers like gvh:HMPREF9231_0611 are KEGG genes, often of other species, which seem to stand in for this genome's matching genes.

reaction | equation | compartment | EC | gene rule | PMID
Complex_II | Succinate + Q ⇌ Fumarate + QH2 | cytosol | 1.3.5.1 | gvh:HMPREF9231_0611 or gvg:HMPREF0421_20564 | -
Fumarate Hydratase | L-Malate ⇌ H2O + Fumarate | cytosol | 4.2.1.2 | ccv:CCV52592_0433 | -
Acetyl-Coa:Oxaloacetate C-Acetyltransferase [(Pro-S)-Carboxymethyl-Forming, Adp-Phosphorylating] | Citrate + ATP + CoA ⇌ ADP + Phosphate + Acetyl-CoA + Oxaloacetate | cytosol | 2.3.3.8 | - | -